Calvin-Benson-Bassham cycle in Lactiplantibacillus plantarum WCFS1
Subsystem of LPL_RA10 (Devlin-Moyer/macaw), a genome-scale metabolic model of Lactiplantibacillus plantarum WCFS1. It holds 7 reactions and 8 genes.

reaction | equation | compartment | EC | gene rule | PMID
phosphoglycerate kinase;3-phosphoglycerate kinase | ATP + 3-phospho-D-glycerate <=> ADP + 3-phospho-D-glyceroyl-phosphate | system | 2.7.2.3 | lp_0790 | -
D-fructose-1,6-bisphosphate D-glyceraldehyde-3-phosphate-lyase (glycerone-phosphate-forming);fructose-bisphosphate aldolase;fructose bisphosphate aldolase;fructose-1,6-bisphosphate aldolase;fructose-1,6-biphosphate aldolase;fructose-1,6-phosphate aldolase | fructose 1,6-bisphosphate <=> glycerone phosphate + D-glyceraldehyde 3-phosphate | system | 4.1.2.13 | lp_0330 | -
triosephosphate isomerase;triose-phosphate isomerase;D-glyceraldehyde-3-phosphate aldose-ketose-isomerase;triose phosphate isomerase | D-glyceraldehyde 3-phosphate <=> glycerone phosphate | system | 5.3.1.1 | lp_0791 | -
transketolase;D-fructose 6-phosphate:D-glyceraldehyde-3-phosphate glycolaldehydetransferase | D-erythrose 4-phosphate + D-xylulose 5-phosphate <=> beta-D-fructofuranose 6-phosphate + D-glyceraldehyde 3-phosphate | system | 2.2.1.1 | lp_1083 or lp_3135 or lp_3538 | -
sedoheptulose-7-phosphate:D-glyceraldehyde-3-phosphate glycoaldehyde transferase;transketolase | Sedoheptulose7-phosphate + D-glyceraldehyde 3-phosphate <=> ribose-5-phosphate + D-xylulose 5-phosphate | system | 2.2.1.1 | lp_1083 or lp_3135 or lp_3538 | -
ribose-5-phosphate isomerase A;ribose 5-phosphate isomerase | ribose-5-phosphate <=> D-ribulose 5-phosphate | system | 5.3.1.6 | lp_0602 | -
ribulose phosphate 3-epimerase;ribulose-phosphate 3-epimerase;pentose-5-phosphate 3-epimerase | D-ribulose 5-phosphate <=> D-xylulose 5-phosphate | system | 5.1.3.1 | lp_1621 | -